Arginine and proline metabolism in Solanum lycopersicum
Subsystem of Solanum_lycopersicum_SEED_model (dengxiao01/model_contorl), a genome-scale metabolic model of Solanum lycopersicum. It holds 25 reactions and 18 genes.
The model file names no subsystems; reactions are grouped by the subsystem or pathway that their identifiers have in BiGG, VMH, KEGG or MetaCyc, so a group may be only a fragment of its pathway.

reaction | equation | compartment | EC | gene rule | PMID
ATP:L-glutamate 5-phosphotransferase | ATP + L-Glutamate <=> ADP + L-Glutamyl 5-phosphate | cytosol_0 | 2.7.2.11 | Solyc08g043170.2.1 or Solyc06g019170.2.1 | -
L glutamate 5 semialdehyde NADP plus 5 oxidoreductase phosphorylating | NADP + Phosphate + L-Glutamate5-semialdehyde <=> NADPH + H+ + L-Glutamyl 5-phosphate | cytosol_0 | 1.2.1.41 | Solyc08g043170.2.1 or Solyc06g019170.2.1 | -
L-Arginine amidinohydrolase | H2O + L-Arginine => Ornithine + Urea | stroma_0 | 3.5.3.1 | Solyc01g091160.2.1 or Solyc01g091170.2.1 | -
Carbamoyl-phosphate:L-ornithine carbamoyltransferase | Ornithine + Carbamoylphosphate <=> Phosphate + H+ + Citrulline | stroma_0 | 2.1.3.3 | Solyc12g089210.1.1 or Solyc04g080610.2.1 | -
N2-Acetyl-L-ornithine:L-glutamate N-acetyltransferase | L-Glutamate + N-Acetylornithine <=> Ornithine + N-Acetyl-L-glutamate | stroma_0 | 2.3.1.35 | Solyc09g010420.2.1 | -
ATP:N-acetyl-L-glutamate 5-phosphotransferase | ATP + N-Acetyl-L-glutamate <=> ADP + n-acetylglutamyl-phosphate | stroma_0 | 2.7.2.8 | Solyc11g005620.1.1 | -
N acetyl L glutamate 5 semialdehyde NADP plus 5 oxidoreductase phosphrylating d0 | NADP + Phosphate + 2-Acetamido-5-oxopentanoate <=> NADPH + H+ + n-acetylglutamyl-phosphate | stroma_0 | 1.2.1.38 | Solyc01g108660.2.1 | -
L-Arginine amidinohydrolase | H2O + L-Arginine => Ornithine + Urea | mitochondria_0 | 3.5.3.1 | Solyc01g091160.2.1 or Solyc01g091170.2.1 | -
Ornithine oxo glutarate aminotransferase m0 | 2-Oxoglutarate + Ornithine <=> L-Glutamate + L-Glutamate5-semialdehyde | mitochondria_0 | 2.6.1.13 | Solyc08g048450.2.1 | -
L-glutamate 5-semialdehyde dehydratase (spontaneous) | L-Glutamate5-semialdehyde => H2O + H+ + 1-Pyrroline-5-carboxylate | mitochondria_0 | - | unknown gene | -
N2-Acetyl-L-ornithine amidohydrolase | H2O + N-Acetylornithine <=> Acetate + Ornithine | cytosol_0 | 3.5.1.14, 3.5.1.16 | Solyc08g076990.2.1 or Solyc08g076980.2.1 or Solyc08g076970.2.1 | -
L-Proline:NAD+ 5-oxidoreductase | NAD + L-Proline <=> NADH + 2 H+ + 1-Pyrroline-5-carboxylate | cytosol_0 | 1.5.1.2 | Solyc02g068640.2.1 | -
L-Proline:NADP+ 5-oxidoreductase | NADP + L-Proline <=> NADPH + 2 H+ + 1-Pyrroline-5-carboxylate | cytosol_0 | 1.5.1.2 | Solyc02g068640.2.1 | -
L-Proline:NAD+ 5-oxidoreductase | NAD + L-Proline <=> NADH + 2 H+ + 1-Pyrroline-5-carboxylate | stroma_0 | 1.5.1.2 | Solyc02g068640.2.1 | -
L-Proline:NADP+ 5-oxidoreductase | NADP + L-Proline <=> NADPH + 2 H+ + 1-Pyrroline-5-carboxylate | stroma_0 | 1.5.1.2 | Solyc02g068640.2.1 | -
N2-Acetyl-L-ornithine:2-oxoglutarate aminotransferase | 2-Oxoglutarate + N-Acetylornithine <=> L-Glutamate + 2-Acetamido-5-oxopentanoate | stroma_0 | 2.6.1.11 | Solyc08g080370.2.1 | -
ATP:L-glutamate 5-phosphotransferase | ATP + L-Glutamate <=> ADP + L-Glutamyl 5-phosphate | stroma_0 | 2.7.2.11 | Solyc08g043170.2.1 or Solyc06g019170.2.1 | -
L glutamate 5 semialdehyde NADP plus 5 oxidoreductase phosphorylating d0 | NADP + Phosphate + L-Glutamate5-semialdehyde <=> NADPH + H+ + L-Glutamyl 5-phosphate | stroma_0 | 1.2.1.41 | Solyc08g043170.2.1 or Solyc06g019170.2.1 | -
Acetyl-CoA:L-glutamate N-acetyltransferase | Acetyl-CoA + L-Glutamate => CoA + H+ + N-Acetyl-L-glutamate | stroma_0 | 2.3.1.1 | Solyc03g043950.2.1 or Solyc02g092260.2.1 or Solyc09g010420.2.1 | -
L-glutamate 5-semialdehyde dehydratase (spontaneous) | L-Glutamate5-semialdehyde => H2O + H+ + 1-Pyrroline-5-carboxylate | cytosol_0 | - | unknown gene | -
L-glutamate 5-semialdehyde dehydratase (spontaneous) | L-Glutamate5-semialdehyde => H2O + H+ + 1-Pyrroline-5-carboxylate | stroma_0 | - | unknown gene | -
L-glutamate 5-semialdehyde dehydratase (spontaneous) | L-Glutamate5-semialdehyde => H2O + H+ + 1-Pyrroline-5-carboxylate | vacuole_0 | - | unknown gene | -
L-glutamate 5-semialdehyde dehydratase (spontaneous) | L-Glutamate5-semialdehyde => H2O + H+ + 1-Pyrroline-5-carboxylate | peroxisome_0 | - | unknown gene | -
L-Arginine,NADPH:oxygen oxidoreductase (nitric-oxide-forming) | 3 NADPH + 4 O2 + 2 L-Arginine + H+ => 4 H2O + 3 NADP + 2 Citrulline + 2 NO | stroma_0 | 1.14.13.39 | Solyc03g093240.2.1 | -
L-Arginine,NADPH:oxygen oxidoreductase (nitric-oxide-forming) | 3 NADPH + 4 O2 + 2 L-Arginine + H+ => 4 H2O + 3 NADP + 2 Citrulline + 2 NO | mitochondria_0 | 1.14.13.39 | Solyc03g093240.2.1 | -

Genes: Solyc08g043170.2.1, Solyc06g019170.2.1, Solyc03g043950.2.1, Solyc02g092260.2.1, Solyc09g010420.2.1, Solyc01g091160.2.1, Solyc01g091170.2.1, Solyc08g076990.2.1, Solyc08g076980.2.1, Solyc08g076970.2.1, Solyc02g068640.2.1, Solyc12g089210.1.1, Solyc04g080610.2.1, Solyc08g080370.2.1, Solyc11g005620.1.1, Solyc01g108660.2.1, Solyc03g093240.2.1, Solyc08g048450.2.1